AGORA 1.03 Lactobacillus jensenii 1153: Pentose phosphate pathway
Organism: Lactobacillus jensenii 1153
20 reactions and 18 genes.

1. Deoxyribokinase, EC 2.7.1.15
   ATP + 2-deoxy-D-ribose -> 2-deoxy-D-ribose 5-phosphate(2-) + ADP + H+  (cytosol)
   Genes: g.1482.peg.122 or g.1482.peg.344

2. beta-D-Glucose-6-phosphateNADP+ 1-oxoreductase, EC 1.1.1.363, 1.1.1.49
   beta-D-glucose 6-phosphate + NADP+ <-> 6-phospho-D-glucono-1,5-lactone + H+ + NADPH  (cytosol)
   Genes: 440497.10.peg.284

3. Glucose 6-Phosphate Dehydrogenase, EC 1.1.1.363, 1.1.1.49
   D-Glucose 6-phosphate + NADP+ <-> 6-phospho-D-glucono-1,5-lactone + H+ + NADPH  (cytosol)
   Genes: 440497.10.peg.284

4. 6-Phosphogluconolactonase, EC 3.1.1.31
   6-phospho-D-glucono-1,5-lactone + H2O -> 6-Phospho-D-gluconate + H+  (cytosol)
   Genes: 440497.10.peg.1170

5. 6-phosphogluconate dehydratase, EC 4.2.1.12
   6-Phospho-D-gluconate -> 2-Dehydro-3-deoxy-D-gluconate 6-phosphate + H2O  (cytosol)

6. 2-dehydro-3-deoxy-phosphogluconate aldolase, EC 4.1.2.14, 4.1.2.55
   2-Dehydro-3-deoxy-D-gluconate 6-phosphate -> Glyceraldehyde 3-phosphate + pyruvate  (cytosol)

7. Transketolase, EC 2.2.1.1
   alpha-D-Ribose 5-phosphate + D-xylulose 5-phosphate(2-) <-> Glyceraldehyde 3-phosphate + Sedoheptulose 7-phosphate  (cytosol)
   Genes: 440497.10.peg.1075 or 440497.10.peg.1076

8. Transketolase, EC 2.2.1.1
   D-Erythrose 4-phosphate + D-xylulose 5-phosphate(2-) <-> D-Fructose 6-phosphate + Glyceraldehyde 3-phosphate  (cytosol)
   Genes: 440497.10.peg.1075 or 440497.10.peg.1076

9. ATPSedoheptulose 7-phosphate 1-phosphotransferase, EC 2.7.1, 2.7.1.11
   ATP + Sedoheptulose 7-phosphate -> ADP + H+ + Sedoheptulose 1,7-bisphosphate  (cytosol)
   Genes: g.1482.peg.1516 or (g.1482.peg.1002 or g.1482.peg.1550)

10. Sedoheptulose 1,7-bisphosphate D-glyceraldehyde-3-phosphate-lyase, EC 4.1.2, 4.1.2.13
   Sedoheptulose 1,7-bisphosphate <-> Dihydroxyacetone phosphate + D-Erythrose 4-phosphate  (cytosol)
   Genes: g.1482.peg.437

11. Phosphogluconate Dehydrogenase, EC 1.1.1.351, 1.1.1.44
   6-Phospho-D-gluconate + NADP+ -> CO2 + NADPH + D-ribulose 5-phosphate(2-)  (cytosol)
   Genes: 440497.10.peg.825

12. Ribulose 5-Phosphate 3-Epimerase, EC 5.1.3.1
   D-ribulose 5-phosphate(2-) <-> D-xylulose 5-phosphate(2-)  (cytosol)
   Genes: g.1482.peg.427

13. D-Xylulose 5-phosphate D-glyceraldehyde-3-phosphate-lyase
   phosphate + D-xylulose 5-phosphate(2-) -> Acetyl phosphate + Glyceraldehyde 3-phosphate + H2O  (cytosol)
   Genes: g.1482.peg.907

14. Ribose-5-Phosphate Isomerase, EC 5.3.1.6
   alpha-D-Ribose 5-phosphate <-> D-ribulose 5-phosphate(2-)  (cytosol)
   Genes: 440497.10.peg.1119

15. phosphogluconate dehydrogenase, NAD-dependent
   6-Phospho-D-gluconate + NAD+ -> CO2 + NADH + D-ribulose 5-phosphate(2-)  (cytosol)
   Genes: g.1482.peg.1336

16. Glucose dehydrogenase (ubiquinone-8 as acceptor)
   D-glucose [extracellular space] + H2O [extracellular space] + Ubiquinone-8 [cytosol] -> D-gluconate [extracellular space] + H+ [extracellular space] + Ubiquinol-8 [cytosol]

17. gluconokinase, EC 2.7.1.12
   ATP + D-gluconate -> 6-Phospho-D-gluconate + ADP + H+  (cytosol)

18. Phosphopentomutase, EC 5.4.2, 5.4.2.2, 5.4.2.7
   alpha-D-Ribose 1-phosphate <-> alpha-D-Ribose 5-phosphate  (cytosol)
   Genes: g.1482.peg.1417

19. Phosphoribosylpyrophosphate Synthetase, EC 2.7.6.1
   ATP + alpha-D-Ribose 5-phosphate <-> AMP + H+ + 5-Phospho-alpha-D-ribose 1-diphosphate  (cytosol)
   Genes: g.1482.peg.554 or g.1482.peg.1421

20. Ribokinase, EC 2.7.1.15
   ATP + D-ribose -> ADP + H+ + alpha-D-Ribose 5-phosphate  (cytosol)
   Genes: g.1482.peg.122 or g.1482.peg.344

Genes: g.1482.peg.122, g.1482.peg.344, g.1482.peg.437, 440497.10.peg.284, 440497.10.peg.825, g.1482.peg.1336, g.1482.peg.1516, g.1482.peg.1002, g.1482.peg.1550, 440497.10.peg.1170, g.1482.peg.1417, g.1482.peg.554, g.1482.peg.1421, g.1482.peg.427, 440497.10.peg.1119, 440497.10.peg.1075, 440497.10.peg.1076, g.1482.peg.907